Glycine degradation in Homo sapiens
Subsystem of S1SBMLmodel (Benjamin-Reyes-S/MitoCore-curation-workflow), a genome-scale metabolic model of Homo sapiens. It holds 6 reactions and 9 genes.

1. GLYATm Acetyl-CoA + Glycine --> CoA + L-2-Amino-3-oxobutanoic acid, EC 2.3.1.29, 2.3.1.37
   Acetyl-CoA + Glycine <=> CoA + L-2-Amino-3-oxobutanoic acid  (mitochondrion)
   Genes: GCAT
   Rhea 20739, 20736; KEGG R00371; MetaNetX MNXR188139

2. AOBUTDsm L-2-Amino-3-oxobutanoic acid --> Aminoacetone + CO2, EC 1.1.1.381
   H + L-2-Amino-3-oxobutanoic acid => CO2 + Aminoacetone  (mitochondrion)
   Genes: Non-enzymatic
   Rhea 25653; KEGG R03758; MetaNetX MNXR95851

3. AACTOORm MitoCore Aminoacetone + H2O + Oxygen --> Methylglyoxal + Ammonia + Hydrogen peroxide, EC 1.4.3.4, 1.4.3.21, 1.4.3.6
   H2O + Oxygen + Aminoacetone => Hydrogen peroxide + Ammonia + Methylglyoxal  (mitochondrion)
   Genes: MAOB or AOC3
   Rhea 28186; KEGG R02529; MetaNetX MNXR95149

4. LGTHLm MitoCore Glutathione + Methylglyoxal -->(R)-S-Lactoylglutathione, EC 4.4.1.5
   Methylglyoxal + Glutathione <=> (R)-S-Lactoylglutathione  (mitochondrion)
   Genes: GLO1 or GLOD4
   Rhea 19071, 19069; KEGG R02530; MetaNetX MNXR100355

5. GLYOXm (R)-S-Lactoylglutathione + H2O --> Glutathione + (R)-Lactate, EC 3.1.2.6, 3.1.2.12
   H2O + (R)-S-Lactoylglutathione => H + Glutathione + (R)-Lactate  (mitochondrion)
   Genes: HAGH or HAGHL
   Rhea 25245; KEGG R01736; MetaNetX MNXR100353

6. LDH Dm MitoCore (R)-Lactate + NAD+ --> Pyruvate + NADH + H+, EC 1.1.1.28, 1.1.1.27
   NAD + (R)-Lactate <=> H + NADH + Pyruvate  (mitochondrion)
   Genes: LDHD
   Rhea 16369; KEGG R00704; MetaNetX MNXR101037